starch biosynthesis in an organism or community that the file does not name
Subsystem of output_orthofinder_from_sf301 (PaulineGHG/aucomana), a genome-scale metabolic model of an organism or community that the file does not name. It holds 6 reactions and 6 genes.

reaction | equation | compartment | EC | gene rule | PMID
GLUC1PADENYLTRANS-RXN: glucose-1-phosphate adenylyltransferase | H+ + ATP + α-D-glucopyranose 1-phosphate => ADP-α-D-glucose + diphosphate | cytosol | - | c4217 | -
GLYCOGENSYN-RXN: glycogen synthase | ADP-α-D-glucose + a (1→4)-α-D-glucan <=> ADP + a (1→4)-α-D-glucan | cytosol | - | c4216 | -
RXN-14371: 1,4-alpha-glucan branching enzyme | a (1→4)-α-D-glucan => a (1,6)-α-D-glucosyl-(1,4)-α-glucan | cytosol | - | c4219 | -
PHOSPHOGLUCMUT-RXN: phosphoglucomutase | α-D-glucopyranose 1-phosphate <=> D-glucopyranose 6-phosphate | cytosol | - | (c0775) or (c3932) | -
PGLUCISOM-RXN: glucosephosphate isomerase | D-glucopyranose 6-phosphate <=> β-D-fructofuranose 6-phosphate | cytosol | - | c4991 | -
RXN-14372: 1,4-alpha-glucan branching enzyme | α-amylose => amylopectin | cytosol | - | c4219 | -

Genes: c4217, c4216, c4991, c0775, c3932, c4219